Phenylalanine metabolism - Staphylococcus xylosus HKUOPL8
KEGG pathway sxy00360
Organism: Staphylococcus xylosus HKUOPL8 (Prokaryotes > Bacteria > Bacilli > Staphylococcus)
The steps and any description are KEGG's general ones. This genome's genes are matched to them by orthology.
Class: Metabolism > Amino acid metabolism

## Reactions
- Phenylpyruvate <=> L-Phenylalanine. L-Phenylalanine + 2-Oxoglutarate <=> Phenylpyruvate + L-Glutamate (R00694, EC 2.6.1.9). Catalysed by histidinol-phosphate aminotransferase: BE24_01375, BE24_09840.
- D-Phenylalanine <=> Phenylpyruvate. D-Phenylalanine + 2-Oxoglutarate <=> Phenylpyruvate + D-Glutamate (R01582, EC 2.6.1.21). Catalysed by D-alanine transaminase: BE24_06405.
